Folate biosynthesis in Nitrosomonas europaea ATCC 19718
Subsystem of Nitrosomonas_europaea_ATCC_19718_SEED_model (chaplenf/microBiome-v3.4), a genome-scale metabolic model of Nitrosomonas europaea ATCC 19718. It holds 15 reactions and 8 genes.
The model file names no subsystems; reactions are grouped by the subsystem or pathway that their identifiers have in BiGG, VMH, KEGG or MetaCyc, so a group may be only a fragment of its pathway.

- H2O + GTP => Formamidopyrimidine nucleoside triphosphate in the cytosol. GTP 7,8-8,9-dihydrolase (EC 3.5.4.16), encoded by peg.1119.
- H2O + Formamidopyrimidine nucleoside triphosphate <=> Formate + H+ + 2,5-Diaminopyrimidine nucleoside triphosphate in the cytosol. Formamidopyrimidine nucleoside triphosphate 7,8-8,9-dihydrolase (EC 3.5.4.16), encoded by peg.1119.
- 2,5-Diaminopyrimidine nucleoside triphosphate <=> 2,5-Diamino-6-(5'-triphosphoryl-3',4'-trihydroxy-2'-oxopentyl)- amino-4-oxopyrimidine in the cytosol. GTP 7,8-8,9-dihydrolase (EC 3.5.4.16), encoded by peg.1119.
- 2,5-Diamino-6-(5'-triphosphoryl-3',4'-trihydroxy-2'-oxopentyl)- amino-4-oxopyrimidine => H2O + 7,8-Dihydroneopterin 3'-triphosphate in the cytosol. 2-Amino-4-hydroxy-6-(erythro-1,2,3-trihydroxypropyl) (EC 3.5.4.16), encoded by peg.1119.
- 7,8-Dihydroneopterin 3'-triphosphate <=> H+ + Triphosphate + 6-Pyruvoyltetrahydropterin in the cytosol. 2-Amino-4-hydroxy-6-(erythro-1,2,3-trihydroxypropyl) (EC 4.2.3.12), encoded by peg.1457.
- H2O + 7,8-Dihydroneopterin 3'-triphosphate => PPi + Dihydroneopterin phosphate in the cytosol. Dihydroneopterin triphosphate pyrophosphatase (EC 3.6.1.-), encoded by peg.2154.
- 3 H2O + 7,8-Dihydroneopterin 3'-triphosphate => 3 Phosphate + 3 H+ + Dihydroneopterin in the cytosol. 2-Amino-4-hydroxy-6-(erythro-1,2,3-trihydroxypropyl) (EC 3.1.3.1), no gene assigned.
- Dihydroneopterin <=> Glycolaldehyde + 6-hydroxymethyl dihydropterin in the cytosol. 2-Amino-4-hydroxy-6-(D-erythro-1,2,3-trihydroxypropyl)-7,8- (EC 4.1.2.25), encoded by peg.216.
- ATP + 6-hydroxymethyl dihydropterin <=> AMP + 2-Amino-4-hydroxy-6-hydroxymethyl-7-8-dihydropteridinediphosphate in the cytosol. ATP:2-amino-4-hydroxy-6-hydroxymethyl-7,8-dihydropteridine (EC 2.7.6.3), encoded by peg.70.
- ABEE + 2-Amino-4-hydroxy-6-hydroxymethyl-7-8-dihydropteridinediphosphate => PPi + Dihydropteroate in the cytosol. 2-Amino-4-hydroxy-6-hydroxymethyl-7,8-dihydropteridine- (EC 2.5.1.15), encoded by peg.513.
- ATP + L-Glutamate + Dihydropteroate => ADP + Phosphate + H+ + Dihydrofolate in the cytosol. 7,8-dihydropteroate:L-glutamate ligase (ADP-forming) (EC 6.3.2.12), encoded by peg.674.
- ABEE + 6-hydroxymethyl dihydropterin <=> H2O + Dihydropteroate in the cytosol. 2-Amino-4-hydroxy-6-hydroxymethyl-7,8-dihydropteridine:4- (EC 2.5.1.15), encoded by peg.513.
- L-Glutamine + Chorismate <=> L-Glutamate + ADC in the cytosol. chorismate:L-glutamine aminotransferase (EC 2.6.1.85), encoded by peg.14.
- ATP + L-Glutamate + Tetrahydrofolate => ADP + Phosphate + H+ + THF-L-glutamate in the cytosol. Tetrahydrofolate:L-glutamate gamma-ligase (ADP-forming) (EC 6.3.2.17), encoded by peg.674.
- ADC => Pyruvate + H+ + ABEE in the cytosol. 4-amino-4-deoxychorismate pyruvate-lyase (EC 4.1.3.38), no gene assigned.

Genes: peg.1457, peg.2154, peg.674, peg.70, peg.1119, peg.216, peg.513, peg.14